# Degradation of aromatic compounds - Apilactobacillus apisilvae
KEGG pathway aapi01220
Organism: Apilactobacillus apisilvae (Prokaryotes > Bacteria > Bacilli > Apilactobacillus)
Projected from a reference pathway through KEGG orthologs, so not all of it need apply to this organism.
Class: Pathway map

Reactions:
* 2-Hydroxymuconate <=> gamma-Oxalocrotonate (R03966, EC 5.3.2.6). Catalysed by 4-oxalocrotonate tautomerase: MOO46_01810.
* 2-Hydroxy-5-methyl-cis,cis-muconate <=> 2-Oxo-5-methyl-cis-muconate (R05389, EC 5.3.2.6). Catalysed by 4-oxalocrotonate tautomerase: MOO46_01810.
* 1-Hydroxymethylnaphthalene => 1-Naphthaldehyde. 1-Hydroxymethylnaphthalene + NAD+ <=> 1-Naphthaldehyde + NADH + H+ (R06917, EC 1.1.1.1). Catalysed by alcohol dehydrogenase, propanol-preferring: adhP (MOO46_01455).
* (2-Naphthyl)methanol => 2-Naphthaldehyde. (2-Naphthyl)methanol + NAD+ <=> 2-Naphthaldehyde + NADH + H+ (R06927, EC 1.1.1.1). Catalysed by alcohol dehydrogenase, propanol-preferring: adhP.
